One subsystem of glycanaerobicNO3 (SBRG/MetPath), a genome-scale metabolic model of Escherichia coli str. K-12 substr. MG1655: 16 reactions and 15 genes.

1. Dihydroxy-acid dehydratase (2,3-dihydroxy-3-methylbutanoate), EC 4.2.1.9
   (R)-2,3-Dihydroxy-3-methylbutanoate -> 3-Methyl-2-oxobutanoate + H2O  (cytosol)
   Genes: ilvD

2. 2-isopropylmalate synthase, EC 2.3.3.13
   3-Methyl-2-oxobutanoate + Acetyl-CoA + H2O -> 3-Carboxy-3-hydroxy-4-methylpentanoate + CoA + H+  (cytosol)
   Genes: leuA

3. 2-isopropylmalate hydratase, EC 4.2.1.33
   2-Isopropylmaleate + H2O <-> 3-Carboxy-3-hydroxy-4-methylpentanoate  (cytosol)
   Genes: leuD and leuC

4. Valine transaminase, EC 2.6.1.42, 2.6.1.6
   2-Oxoglutarate + L-Valine <-> 3-Methyl-2-oxobutanoate + L-Glutamate  (cytosol)
   Genes: ilvE

5. Valine-pyruvate aminotransferase, EC 2.6.1.66
   3-Methyl-2-oxobutanoate + L-Alanine <-> Pyruvate + L-Valine  (cytosol)
   Genes: avtA

6. 2-aceto-2-hydroxybutanoate synthase, EC 2.2.1.6
   2-Oxobutanoate + H+ + Pyruvate -> (S)-2-Aceto-2-hydroxybutanoate + CO2  (cytosol)
   Genes: (ilvN and ilvB) or (ilvI and ilvH)

7. Ketol-acid reductoisomerase (2-Acetolactate), EC 1.1.1.86
   (S)-2-Aceto-2-hydroxybutanoate + H+ + NADPH <-> (R)-2,3-Dihydroxy-3-methylpentanoate + NADP+  (cytosol)
   Genes: ilvC

8. Dihydroxy-acid dehydratase (2,3-dihydroxy-3-methylpentanoate), EC 4.2.1.9
   (R)-2,3-Dihydroxy-3-methylpentanoate -> (S)-3-Methyl-2-oxopentanoate + H2O  (cytosol)
   Genes: ilvD

9. Isoleucine transaminase, EC 2.6.1.42
   2-Oxoglutarate + L-Isoleucine <-> (S)-3-Methyl-2-oxopentanoate + L-Glutamate  (cytosol)
   Genes: ilvE

10. Leucine transaminase (irreversible), EC 2.6.1.42, 2.6.1.6, 2.6.1.67
   4-Methyl-2-oxopentanoate + L-Glutamate -> 2-Oxoglutarate + L-Leucine  (cytosol)
   Genes: ilvE or tyrB

11. Acetolactate synthase, EC 2.2.1.6
   H+ + 2 Pyruvate -> (S)-2-Acetolactate + CO2  (cytosol)
   Genes: (ilvN and ilvB) or (ilvI and ilvH)

12. Ketol-acid reductoisomerase (2,3-dihydroxy-3-methylbutanoate), EC 1.1.1.383, 1.1.1.86
   (R)-2,3-Dihydroxy-3-methylbutanoate + NADP+ <-> (S)-2-Acetolactate + H+ + NADPH  (cytosol)
   Genes: ilvC

13. 3-isopropylmalate dehydrogenase, EC 1.1.1.85
   3-Carboxy-2-hydroxy-4-methylpentanoate + NAD+ -> 3-Carboxy-4-methyl-2-oxopentanoate + H+ + NADH  (cytosol)
   Genes: leuB

14. 2-Oxo-4-methyl-3-carboxypentanoate decarboxylation, EC 1.1.1.85
   3-Carboxy-4-methyl-2-oxopentanoate + H+ -> 4-Methyl-2-oxopentanoate + CO2  (cytosol)
   Genes: none (spontaneous)

15. 3-isopropylmalate dehydratase, EC 4.2.1.33
   3-Carboxy-2-hydroxy-4-methylpentanoate <-> 2-Isopropylmaleate + H2O  (cytosol)
   Genes: leuD and leuC

16. L-threonine deaminase, EC 4.3.1.19
   L-Threonine -> 2-Oxobutanoate + Ammonium  (cytosol)
   Genes: tdcB or ilvA

Subsystem: Valine, Leucine, and Isoleucine Metabolism